Phenylalanine metabolism in an organism or community that the file does not name
Subsystem of Desulfitobacterium_0 (cgj-tang/MAMBO_MCMC_run), a genome-scale metabolic model of an organism or community that the file does not name. It holds 7 reactions and 14 genes.
The model file names no subsystems; reactions are grouped by the subsystem or pathway that their identifiers have in BiGG, VMH, KEGG or MetaCyc, so a group may be only a fragment of its pathway.

reaction | equation | compartment | EC | gene rule | PMID
rxn01843_c0: 2-phenylacetamide amidohydrolase | H2O + H+ + 2-Phenylacetamide ⇌ NH3 + PACT | cytosol_0 | 3.5.1.4 | (fig|138119__SBML_DOT)SBML_DOT__peg.364) or (fig|138119__SBML_DOT)SBML_DOT__peg.4007) | -
rxn00171_c0: acetaldehyde:NAD+ oxidoreductase (CoA-acetylating) | NAD + CoA + Acetaldehyde ⇌ NADH + Acetyl-CoA + H+ | cytosol_0 | 1.2.1.10 | (fig|138119__SBML_DOT)SBML_DOT__peg.5570) or (fig|138119__SBML_DOT)SBML_DOT__peg.5585) or (fig|138119__SBML_DOT)SBML_DOT__peg.460) | -
rxn01895_c0: 2 Hydroxy 6 oxonona 2 4 diene 1 9 dioate succinylhydrolase | H2O + 2-Hydroxy-6-oxonona-2,4-diene-1,9-dioate → Succinate + H+ + Oxopent-4-enoate | cytosol_0 | 3.7.1.-, 3.7.1.14 | fig|138119__SBML_DOT)SBML_DOT__peg.4543 | -
rxn04604_c0: 2-hydroxy-6-ketononotrienedioate hydrolase | H2O + 2-Hydroxy-6-ketononatrienedioate → H+ + Fumarate + Oxopent-4-enoate | cytosol_0 | 3.7.1.-, 3.7.1.14 | fig|138119__SBML_DOT)SBML_DOT__peg.4543 | -
rxn04750_c0: (S)-3-hydroxyacyl-CoA:NAD+ oxidoreductase | NAD + 4 H+ + (3S)-3-Hydroxyadipyl-CoA ⇌ NADH + 3-Oxoadipyl-CoA | cytosol_0 | 1.1.1.157, 1.1.1.35 | (((fig|138119__SBML_DOT)SBML_DOT__peg.3757) or (fig|138119__SBML_DOT)SBML_DOT__peg.5282) or (fig|138119__SBML_DOT)SBML_DOT__peg.4919) or (fig|138119__SBML_DOT)SBML_DOT__peg.2798)) and (fig|138119__SBML_DOT)SBML_DOT__peg.3757)) or ((fig|138119__SBML_DOT)SBML_DOT__peg.5282) or (fig|138119__SBML_DOT)SBML_DOT__peg.2798) or (fig|138119__SBML_DOT)SBML_DOT__peg.4919) or (fig|138119__SBML_DOT)SBML_DOT__peg.3757)) | -
rxn00540_c0: 4 hydroxy 2 oxopentanoate pyruvate lyase acetaldehyde forming | Pyruvate + Acetaldehyde ⇌ 4-Hydroxy-2-oxovalerate | cytosol_0 | 4.1.3.39 | (fig|138119__SBML_DOT)SBML_DOT__peg.3689) or (fig|138119__SBML_DOT)SBML_DOT__peg.3689) | -
rxn00493_c0: L-Phenylalanine:2-oxoglutarate aminotransferase | 2-Oxoglutarate + L-Phenylalanine ⇌ L-Glutamate + Phenylpyruvate | cytosol_0 | 2.6.1.1, 2.6.1.5, 2.6.1.57 | (fig|138119__SBML_DOT)SBML_DOT__peg.1361) or ((fig|138119__SBML_DOT)SBML_DOT__peg.4373) and unknown gene) | -

Genes: fig|138119__SBML_DOT, SBML_DOT__peg.364, SBML_DOT__peg.4007, SBML_DOT__peg.5570, SBML_DOT__peg.5585, SBML_DOT__peg.460, SBML_DOT__peg.4543, SBML_DOT__peg.3757, SBML_DOT__peg.5282, SBML_DOT__peg.4919, SBML_DOT__peg.2798, SBML_DOT__peg.3689, SBML_DOT__peg.1361, SBML_DOT__peg.4373